One subsystem of Model Exported from COBRA Toolbox (emilpaulitz/PCM), a genome-scale metabolic model of an organism or community that the file does not name: 31 reactions and 9 genes.

reaction | equation | compartment | EC | gene rule | PMID
5,6-Dihydrouracil:NADP+ oxidoreductase | NADP+ + 5,6-Dihydrouracil <=> NADPH + H+, proton + Uracil | chloroplast | 1.3.1.2 | At3g17810 | -
ATP:dTDP phosphotransferase | Adenosine 5-triphosphate + H+, proton + dTDP <=> Adenosine 5-diphosphate + dTTP | chloroplast | 2.7.4.6 | At4g11010 or At4g23900 or At5g63310 | -
ATP:UMP phosphotransferase | Adenosine 5-triphosphate + Uridine 5-phosphate <=> Adenosine 5-diphosphate + Uridine diphosphate | chloroplast | 2.7.4.14, 2.7.4.22 | At3g18680 | -
ATP:dCDP phosphotransferase | Adenosine 5-triphosphate + H+, proton + dCDP <=> Adenosine 5-diphosphate + dCTP | chloroplast | 2.7.4.6 | At4g11010 or At4g23900 or At5g63310 | -
ATP:dUDP phosphotransferase | Adenosine 5-triphosphate + dUDP <=> Adenosine 5-diphosphate + dUTP | chloroplast | 2.7.4.6 | At4g11010 or At4g23900 or At5g63310 | -
ATP:CMP phosphotransferase | Adenosine 5-triphosphate + Cytidine 5-monophosphate <=> Adenosine 5-diphosphate + CDP | chloroplast | 2.7.4.14, 2.7.4.25 | - | -
ATP:CDP phosphotransferase | Adenosine 5-triphosphate + CDP => Adenosine 5-diphosphate + Cytidine triphosphate | chloroplast | 2.7.4.6 | ATZin9_5G61400 | -
2'-deoxycytidine diphosphate:oxidized-thioredoxin 2'-oxidoreductase | 3 H+, proton + CDP + Thioredoxin => H2O, water + dCDP + Thioredoxin disulfide | chloroplast | 1.17.4.1 | - | -
cytidine-5'-monophosphate phosphohydrolase | H2O, water + Cytidine 5-monophosphate => Orthophosphate + Cytidine | chloroplast | 3.1.3.5, 3.1.3.91 | - | -
ATP:cytidine 5'-phosphotransferase | Adenosine 5-triphosphate + Cytidine => Adenosine 5-diphosphate + Cytidine 5-monophosphate + H+, proton | chloroplast | 2.7.1.213, 2.7.1.48 | At3g27190 or At5g40870 | -
ATP:dTMP phosphotransferase | Adenosine 5-triphosphate + H+, proton + dTMP => Adenosine 5-diphosphate + dTDP | chloroplast | 2.7.4.12, 2.7.4.9 | - | -
ATP:deoxyuridine 5'-phosphotransferase | Adenosine 5-triphosphate + H+, proton + Deoxyuridine => Adenosine 5-diphosphate + dUMP | chloroplast | 2.7.1.145, 2.7.1.21 | - | -
5,10-methylenetetrahydrofolate,NADPH:dUMP C-methyltransferase | NADPH + H+, proton + 5,10-Methylenetetrahydrofolate + dUMP => NADP+ + 5,6,7,8-Tetrahydrofolate + dTMP | chloroplast | 2.1.1.148 | - | -
dUTP nucleotidohydrolase | H2O, water + H+, proton + dUTP => Diphosphate, Pyrophosphate + dUMP | chloroplast | 3.6.1.23 | - | -
UMP:diphosphate phospho-alpha-D-ribosyltransferase | Diphosphate, Pyrophosphate + Uridine 5-phosphate <=> Uracil + 5-Phosphoribosyl 1-pyrophosphate | chloroplast | 2.4.2.9 | At3g53900 | -
uracil hydro-lyase (adding D-ribose 5-phosphate;pseudouridine-5'-phosphate-forming) | 2 H+, proton + Uracil + D-Ribose 5-phosphate <=> H2O, water + Pseudouridine 5'-phosphate | chloroplast | 4.2.1.70 | - | -
uridine 5'-monophosphate phosphohydrolase | H2O, water + Uridine 5-phosphate => Orthophosphate + Uridine | chloroplast | 3.1.3.5 | - | -
ATP:uridine 5'-phosphotransferase | Adenosine 5-triphosphate + Uridine => Adenosine 5-diphosphate + H+, proton + Uridine 5-phosphate | chloroplast | 2.7.1.213, 2.7.1.48 | At3g27190 or At5g40870 | -
3-ureidopropanoate amidohydrolase | H2O, water + H+, proton + 3-Ureidopropionate => CO2, carbon dioxide + Ammonia + beta-Alanine | chloroplast | 3.5.1.6 | - | -
cytidine aminohydrolase | H2O, water + H+, proton + Cytidine => Ammonia + Uridine | chloroplast | 3.5.4.5 | - | -
GTP:uridine 5'-phosphotransferase | Guanosine triphosphate + Uridine => Guanosine diphosphate + H+, proton + Uridine 5-phosphate | chloroplast | 2.7.1.48 | At3g27190 or At5g40870 | -
UTP:formate 2'-oxidoreductase | Formate + Uridine triphosphate + H+, proton => H2O, water + CO2, carbon dioxide + dUTP | chloroplast | 1.1.98.6 | - | -
dUTP nucleotidohydrolase | H2O, water + dUTP => Orthophosphate + H+, proton + dUDP | chloroplast | 3.6.1.39 | - | -
ATP:pseudouridine 5'-phosphotransferase | Adenosine 5-triphosphate + H+, proton + Pseudouridine => Adenosine 5-diphosphate + Pseudouridine 5'-phosphate | chloroplast | 2.7.1.83 | - | -
deoxycytidine aminohydrolase | H2O, water + H+, proton + Deoxycytidine => Ammonia + Deoxyuridine | chloroplast | 3.5.4.5 | - | -
dCMP aminohydrolase | H2O, water + H+, proton + dCMP => Ammonia + dUMP | chloroplast | 3.5.4.12 | - | -
5,6-dihydrouracil amidohydrolase | H2O, water + 5,6-Dihydrouracil <=> 3-Ureidopropionate | chloroplast | 3.5.2.2 | - | -
dCTP aminohydrolase | H2O, water + dCTP => Ammonia + 3 H+, proton + dUTP | chloroplast | 3.5.4.13 | - | -
GTP:cytidine 5'-phosphotransferase | Guanosine triphosphate + Cytidine => Guanosine diphosphate + Cytidine 5-monophosphate + H+, proton | chloroplast | 2.7.1.48 | At3g27190 or At5g40870 | -
ATP:UDP phosphotransferase | Adenosine 5-triphosphate + Uridine diphosphate => Adenosine 5-diphosphate + Uridine triphosphate | chloroplast | 2.7.4.6 | ATZin9_5G61400 | -
2'-deoxyuridine 5'-diphosphate:oxidized-thioredoxin 2'-oxidoreductase | Uridine diphosphate + Thioredoxin => H2O, water + dUDP + Thioredoxin disulfide | chloroplast | 1.17.4.1 | - | -

Subsystem: Pyrimidine metabolism